A KEGG organism pathway
Organism: Mannheimia varigena USDA-ARS-USMARC-1312 (Prokaryotes > Bacteria > other Gammaproteobacteria > Mannheimia)
Derived from the reference map by orthology, which does not show that the pathway is active here.

[Reaction sequence 1]
1. Nitrate => Nitrite. Nitrite + Acceptor + H2O <=> Nitrate + Reduced acceptor (R00798, EC 1.7.99.-). Catalysed by nitrate reductase (cytochrome): X874_2340; nitrate reductase (cytochrome), electron transfer subunit: X874_2370. Alternatively: 2 Ferrocytochrome + Nitrate <=> 2 Ferricytochrome + Nitrite + H2O (R03071, EC 1.9.6.1). Catalysed by nitrate reductase (cytochrome): X874_2340.
2. Nitrite => Ammonia. Ammonia + 2 H2O + 6 Ferricytochrome c <=> Nitrite + 6 Ferrocytochrome c + 6 H+ (R05712, EC 1.7.2.2). Catalysed by nitrite reductase (cytochrome c-552): X874_4660.

Name of this pathway: Nitrogen cycle - Mannheimia varigena USDA-ARS-USMARC-1312
KEGG pathway mvg01310
Class: Pathway map
